Exchange and demand reactions in Lactiplantibacillus pentosus KCA1
Subsystem of Lactobacillus pentosus KCA1 (Tjmoutinho/Lactobacillus), a genome-scale metabolic model of Lactiplantibacillus pentosus KCA1. It holds 99 reactions.

Boundary reactions, extracellular, both ways: H+; L-methionine R-oxide; Pb; Glycine; L-alanylglycine; ala-L-Thr-L; ala-L-glu-L; Salicin; Cd2+; GLUM; D-Fructose; Glycerol-3-phosphate; H2O; L-Glutamate; Na+; Cu2+; L-Arabinose; D-Mannitol; Cys-Gly; GLCN; NH3; Fe2+; Maltose; Glycerol; Gly-Met; Phosphate; L-Methionine; Choline sulfate; Zn2+; Choline; ala-L-asp-L; Sucrose; Dulcose; 2-keto-3-deoxygluconate; Gly-Phe; D-Serine; L-Serine; Xylose; D-Methionine; N-Acetyl-D-glucosamine; Butyro-betaine; Gly-Cys; Ursin; XAN; Gly-Gln; Allantoin; Riboflavin; Sorbitol; D-Alanine; Galactose; Cytosine; Mg; D-Mannose; Thiamin; L-Lactate; L-Lysine; BET; Gly-Tyr; fe3; Mn2+; Co2+; ARSENOBETAINE; L-Methionine S-oxide; Hg2+; Ala-Leu; gly-asp-L; D-Glucose; TRHL; D-Ribose; HYXN; crotonobetaine; gly-pro-L; Gly-Leu; BIOT; O2; gly-glu-L; Ala-Gln; Uracil; L-Glutamine; met-L-ala-L; gly-asn-L; K+; Ala-His; CELB; CO2; ocdca; Nicotinamide ribonucleotide; Lanosterol; Menaquinone 7; L-Valine; L-Isoleucine; Spermidine; Heme; Cl-; Ca2+; Folate; PAN; Sulfate.
Boundary reactions, cytosol, both ways: Biomass.